Folate biosynthesis in an organism or community that the file does not name
Subsystem of rk_A_aegypti (natJimenez/eukaryo_methods), a genome-scale metabolic model of an organism or community that the file does not name. It holds 14 reactions and 37 genes.
The model file names no subsystems; reactions are grouped by the subsystem or pathway that their identifiers have in BiGG, VMH, KEGG or MetaCyc, so a group may be only a fragment of its pathway.

- H2O + GTP <-> Formamidopyrimidine nucleoside triphosphate in the system. GTP 8,9-hydrolase (EC 3.5.4.16), encoded by XP_021696091.1 or XP_001661181.2 or XP_021696089.1 or XP_021696090.1 or XP_021696088.1. Included by getKEGGModelForOrganism (using HMMs)
- H2O + Formamidopyrimidine nucleoside triphosphate <-> Formate + 2,5-Diaminopyrimidine nucleoside triphosphate in the system. formamidopyrimidine nucleoside triphosphate amidohydrolase (EC 3.5.4.16), encoded by XP_021696091.1 or XP_001661181.2 or XP_021696089.1 or XP_021696090.1 or XP_021696088.1. Included by getKEGGModelForOrganism (using HMMs)
- 2,5-Diaminopyrimidine nucleoside triphosphate <-> 2,5-Diamino-6-(5'-triphosphoryl-3',4'-trihydroxy-2'-oxopentyl)-amino-4-oxopyrimidine in the system. 2,5-diaminopyrimidine nucleoside triphosphate mutase (EC 3.5.4.16), encoded by XP_021696091.1 or XP_001661181.2 or XP_021696089.1 or XP_021696090.1 or XP_021696088.1. Included by getKEGGModelForOrganism (using HMMs). Spontaneous reaction
- H2O + 7,8-Dihydroneopterin 3'-triphosphate <-> 2,5-Diamino-6-(5'-triphosphoryl-3',4'-trihydroxy-2'-oxopentyl)-amino-4-oxopyrimidine in the system. 2-amino-4-hydroxy-6-(erythro-1,2,3-trihydroxypropyl) dihydropteridine triphosphate hydrolase (EC 3.5.4.16), encoded by XP_021696091.1 or XP_001661181.2 or XP_021696089.1 or XP_021696090.1 or XP_021696088.1. Included by getKEGGModelForOrganism (using HMMs). Spontaneous reaction
- ATP + L-Glutamate + Tetrahydrofolate <-> ADP + Orthophosphate + THF-L-glutamate in the system. Tetrahydrofolate:L-glutamate gamma-ligase (ADP-forming) (EC 6.3.2.17), encoded by XP_021704955.1. Included by getKEGGModelForOrganism (using HMMs)
- NADH + H+ + Dihydrobiopterin <-> NAD+ + Tetrahydrobiopterin in the system. 5,6,7,8-tetrahydrobiopterin:NAD+ oxidoreductase (EC 1.5.1.34), encoded by XP_001652256.1 or XP_001652257.1. Included by getKEGGModelForOrganism (using HMMs)
- NADPH + H+ + Dihydrobiopterin <-> NADP+ + Tetrahydrobiopterin in the system. 5,6,7,8-tetrahydrobiopterin:NADP+ oxidoreductase (EC 1.5.1.34), encoded by XP_001652256.1 or XP_001652257.1. Included by getKEGGModelForOrganism (using HMMs)
- NADP+ + Tetrahydrobiopterin <-> NADPH + H+ + 6-Lactoyl-5,6,7,8-tetrahydropterin in the system. tetrahydrobiopterin:NADP+ oxidoreductase (EC 1.1.1.153), encoded by XP_021700839.1. Included by getKEGGModelForOrganism (using HMMs)
- NADP+ + 6-Lactoyl-5,6,7,8-tetrahydropterin <-> NADPH + H+ + 6-Pyruvoyltetrahydropterin in the system. 6-Lactoyl-5,6,7,8-tetrahydropterin:NADP+ 2'-oxidoreductase (EC 1.1.1.21, 1.1.1.184, 1.1.1.220), encoded by XP_001648461.1 or XP_001648463.1 or XP_001648458.1 or XP_001656491.2 or XP_001648454.1 or XP_001648456.1 or XP_001648457.1 or XP_001648460.2 or XP_001650230.1 or XP_001658269.2. Included by getKEGGModelForOrganism (using HMMs)
- 7,8-Dihydroneopterin 3'-triphosphate <-> Triphosphate + 6-Pyruvoyltetrahydropterin in the system. 2-amino-4-hydroxy-6-(erythro-1,2,3-trihydroxypropyl) dihydropteridine triphosphate lyase (EC 4.2.3.12), encoded by XP_001653732.1 or XP_011493478.1. Included by getKEGGModelForOrganism (using HMMs)
- H2O + 7,8-Dihydroneopterin 3'-triphosphate <-> Acetaldehyde + Triphosphate + 6-Carboxy-5,6,7,8-tetrahydropterin in the system. 7,8-dihydroneopterin 3'-triphosphate acetaldehyde-lyase (6-carboxy-5,6,7,8-tetrahydropterin and triphosphate-forming) (EC 4.1.2.50), encoded by XP_001653732.1 or XP_011493478.1. Included by getKEGGModelForOrganism (using HMMs)
- ATP + L-Glutamate + Dihydropteroate <-> ADP + Orthophosphate + Dihydrofolate in the system. 7,8-dihydropteroate:L-glutamate ligase (ADP-forming) (EC 6.3.2.12, 6.3.2.17), encoded by XP_021704955.1. Included by getKEGGModelForOrganism (using HMMs)
- 3 H2O + 7,8-Dihydroneopterin 3'-triphosphate <-> 3 Orthophosphate + 7,8-Dihydroneopterin in the system. 7,8-dihydroneopterin-3'-triphosphate phosphohydrolase (alkaline optimum) (EC 3.1.3.1), encoded by XP_001663539.2 or XP_021695477.1 or XP_021704689.1 or XP_001663535.2 or XP_001663534.2 or XP_001648006.2 or XP_021693223.1 or XP_021693224.1 or XP_021693225.1 or XP_021693226.1 or XP_001657478.1 or XP_001663478.2 or XP_021704690.1 or XP_001650469.2. Included by getKEGGModelForOrganism (using HMMs)
- S-Adenosyl-L-methionine + Reduced acceptor + GTP <-> Acceptor + L-Methionine + 5'-Deoxyadenosine + (8S)-3',8-Cyclo-7,8-dihydroguanosine 5'-triphosphate in the system. GTP 3',8-cyclase [(8S)-3',8-cyclo-7,8-dihydroguanosine 5'-triphosphate-forming] (EC 4.1.99.22), encoded by XP_001657654.1 or XP_021697606.1. Included by getKEGGModelForOrganism (using HMMs)